A KEGG organism pathway
Organism: Staphylococcus aureus subsp. aureus ED98 (Prokaryotes > Bacteria > Bacilli > Staphylococcus)
Derived from the reference map by orthology, which does not show that the pathway is active here.

Reaction sequence 1:
1) UDP => dUDP. dUDP + Thioredoxin disulfide + H2O <=> Thioredoxin + UDP (R02018, EC 1.17.4.1). Catalysed by ribonucleoside-diphosphate reductase alpha chain: nrdE (SAAV_0693); ribonucleoside-diphosphate reductase beta chain: nrdF (SAAV_0694).
2) dUDP <=> dUTP. ATP + dUDP <=> ADP + dUTP (R02331, EC 2.7.4.6). Catalysed by nucleoside-diphosphate kinase: ndk (SAAV_1456).
3) dUTP => dUMP. dUTP + H2O <=> dUMP + Diphosphate (R02100, EC 3.6.1.23). Catalysed by dUTP diphosphatase: SAAV_0845.
4) dUMP => dTMP. dUMP + 5,10-Methylenetetrahydrofolate <=> Dihydrofolate + dTMP (R02101, EC 2.1.1.45). Catalysed by thymidylate synthase: thyA (SAAV_1410).
5) dTMP => dTDP. ATP + dTMP <=> ADP + dTDP (R02094, EC 2.7.4.9). Catalysed by dTMP kinase: tmk (SAAV_0428).
6) dTDP <=> dTTP. ATP + dTDP <=> ADP + dTTP (R02093, EC 2.7.4.6). Catalysed by nucleoside-diphosphate kinase: ndk.

Reaction sequence 2:
1) UMP <=> UDP. ATP + UMP <=> ADP + UDP (R00158, EC 2.7.4.22). Catalysed by uridylate kinase: pyrH (SAAV_1233).
2) UDP <=> UTP. ATP + UDP <=> ADP + UTP (R00156, EC 2.7.4.6). Catalysed by nucleoside-diphosphate kinase: ndk.
3) UTP => CTP. ATP + UTP + Ammonia <=> ADP + Orthophosphate + CTP (R00571, EC 6.3.4.2). Catalysed by CTP synthase: pyrG (SAAV_2182). Alternatively: ATP + UTP + L-Glutamine + H2O <=> ADP + Orthophosphate + CTP + L-Glutamate (R00573, EC 6.3.4.2). Catalysed by CTP synthase: pyrG.
4) CTP <=> CDP. ATP + CDP <=> ADP + CTP (R00570, EC 2.7.4.6). Catalysed by nucleoside-diphosphate kinase: ndk.

Reaction sequence 3:
1) ADP => dADP. dADP + Thioredoxin disulfide + H2O <=> Thioredoxin + ADP (R02017, EC 1.17.4.1). Catalysed by ribonucleoside-diphosphate reductase alpha chain: nrdE; ribonucleoside-diphosphate reductase beta chain: nrdF.
2) dADP => dATP. ATP + dADP <=> ADP + dATP (R01137, EC 2.7.4.6). Catalysed by nucleoside-diphosphate kinase: ndk.
3) New starting compound: GDP => dGDP. dGDP + Thioredoxin disulfide + H2O <=> GDP + Thioredoxin (R02019, EC 1.17.4.1). Catalysed by ribonucleoside-diphosphate reductase alpha chain: nrdE; ribonucleoside-diphosphate reductase beta chain: nrdF.
4) dGDP => dGTP. ATP + dGDP <=> ADP + dGTP (R01857, EC 2.7.4.6). Catalysed by nucleoside-diphosphate kinase: ndk.
5) New starting compound: CDP => dCDP. dCDP + Thioredoxin disulfide + H2O <=> Thioredoxin + CDP (R02024, EC 1.17.4.1). Catalysed by ribonucleoside-diphosphate reductase alpha chain: nrdE; ribonucleoside-diphosphate reductase beta chain: nrdF.
6) dCDP <=> dCTP. ATP + dCDP <=> ADP + dCTP (R02326, EC 2.7.4.6). Catalysed by nucleoside-diphosphate kinase: ndk.
7) New starting compound: UDP => dUDP. Reaction R02018 (nrdE, nrdF), as in step 1 of reaction sequence 1.
8) dUDP <=> dUTP. Reaction R02331 (ndk), as in step 2 of reaction sequence 1.

Reaction sequence 4:
1) L-Glutamine => Carbamoyl phosphate. 2 ATP + L-Glutamine + HCO3- + H2O <=> 2 ADP + Orthophosphate + L-Glutamate + Carbamoyl phosphate (R00575, EC 6.3.5.5). Catalysed by carbamoyl-phosphate synthase large subunit: carB (SAAV_1174); carbamoyl-phosphate synthase small subunit: carA (SAAV_1173).
2) Carbamoyl phosphate => N-Carbamoyl-L-aspartate. Carbamoyl phosphate + L-Aspartate <=> Orthophosphate + N-Carbamoyl-L-aspartate (R01397, EC 2.1.3.2). Catalysed by aspartate carbamoyltransferase catalytic subunit: pyrB (SAAV_1171).
3) N-Carbamoyl-L-aspartate <=> (S)-Dihydroorotate. (S)-Dihydroorotate + H2O <=> N-Carbamoyl-L-aspartate (R01993, EC 3.5.2.3). Catalysed by dihydroorotase: pyrC (SAAV_1172).
4) (S)-Dihydroorotate <=> Orotate. (S)-Dihydroorotate + Fumarate <=> Orotate + Succinate (R01867, EC 1.3.98.1). Catalysed by dihydroorotate dehydrogenase (fumarate): pyrD (SAAV_2655).
5) Orotate + 5-Phospho-alpha-D-ribose 1-diphosphate <=> Orotidine 5'-phosphate. Orotidine 5'-phosphate + Diphosphate <=> Orotate + 5-Phospho-alpha-D-ribose 1-diphosphate (R01870, EC 2.4.2.10). Catalysed by orotate phosphoribosyltransferase: pyrE (SAAV_1176).
6) Orotidine 5'-phosphate => UMP. Orotidine 5'-phosphate <=> UMP + CO2 (R00965, EC 4.1.1.23). Catalysed by orotidine-5'-phosphate decarboxylase: pyrF (SAAV_1175).

Further reactions:
  Uracil => UMP. UMP + Diphosphate <=> Uracil + 5-Phospho-alpha-D-ribose 1-diphosphate (R00966, EC 2.4.2.9). Catalysed by uracil phosphoribosyltransferase: upp (SAAV_2167); pyrimidine operon attenuation protein / uracil phosphoribosyltransferase: pyrR (SAAV_1169).
  Uridine => UMP. ATP + Uridine <=> ADP + UMP (R00964, EC 2.7.1.48). Catalysed by uridine kinase: udk (SAAV_1603).
  Uracil <=> Pseudouridine 5'-phosphate. Uracil + D-Ribose 5-phosphate <=> Pseudouridine 5'-phosphate + H2O (R01055, EC 4.2.1.70). Catalysed by pseudouridylate synthase: SAAV_0279.
  Uridine => UMP. UTP + Uridine <=> UDP + UMP (R00967). Catalysed by uridine kinase: udk.
  Uridine => UMP. GTP + Uridine <=> GDP + UMP (R00968, EC 2.7.1.48). Catalysed by uridine kinase: udk.
  Uridine => UMP. ITP + Uridine <=> IDP + UMP (R00970). Catalysed by uridine kinase: udk.
  Uridine <=> Uracil. Uridine + Orthophosphate <=> Uracil + alpha-D-Ribose 1-phosphate (R01876, EC 2.4.2.2). Catalysed by pyrimidine-nucleoside phosphorylase: pdp (SAAV_2191).
  Uridine => UMP. dGTP + Uridine <=> dGDP + UMP (R01880). Catalysed by uridine kinase: udk.
  Uridine => UMP. dTTP + Uridine <=> dTDP + UMP (R02097). Catalysed by uridine kinase: udk.
  Uridine => UMP. dCTP + Uridine <=> dCDP + UMP (R02327). Catalysed by uridine kinase: udk.
  Uridine => UMP. dUTP + Uridine <=> dUDP + UMP (R02332). Catalysed by uridine kinase: udk.
  dUMP => dUDP. ATP + dUMP <=> ADP + dUDP (R02098, EC 2.7.4.9). Catalysed by dTMP kinase: tmk.
  Deoxyuridine => dUMP. ATP + Deoxyuridine <=> ADP + dUMP (R02099, EC 2.7.1.21). Catalysed by thymidine kinase: tdk (SAAV_2174).
  Deoxyuridine <=> Uracil. Deoxyuridine + Orthophosphate <=> Uracil + 2-Deoxy-D-ribose 1-phosphate (R02484, EC 2.4.2.2). Catalysed by pyrimidine-nucleoside phosphorylase: pdp.
  Thymidine => dTMP. ATP + Thymidine <=> ADP + dTMP (R01567, EC 2.7.1.21). Catalysed by thymidine kinase: tdk.
  Thymidine <=> Thymine + 2-Deoxy-D-ribose 1-phosphate. Thymidine + Orthophosphate <=> Thymine + 2-Deoxy-D-ribose 1-phosphate (R01570, EC 2.4.2.2). Catalysed by pyrimidine-nucleoside phosphorylase: pdp.
  UTP => dUTP. UTP + Formate <=> dUTP + CO2 + H2O (R11635, EC 1.1.98.6). Catalysed by ribonucleoside-triphosphate reductase (formate): nrdD (SAAV_2683).
  Cytosine <=> Cytidine. Cytidine + Orthophosphate <=> Cytosine + alpha-D-Ribose 1-phosphate (R02296, EC 2.4.2.2). Catalysed by pyrimidine-nucleoside phosphorylase: pdp.
  Cytidine => CMP. ATP + Cytidine <=> ADP + CMP (R00513, EC 2.7.1.48). Catalysed by uridine kinase: udk.
  Cytidine => CMP. UTP + Cytidine <=> UDP + CMP (R00516). Catalysed by uridine kinase: udk.
  CMP <=> CDP. ATP + CMP <=> ADP + CDP (R00512, EC 2.7.4.25). Catalysed by CMP/dCMP kinase: cmk (SAAV_1464).
  dCMP => dUMP. dCMP + H2O <=> dUMP + Ammonia (R01663, EC 3.5.4.12). Catalysed by dCMP deaminase: SAAV_1580.
  Deoxycytidine => dCMP. ATP + Deoxycytidine <=> ADP + dCMP (R01666, EC 2.7.1.74). Catalysed by deoxyadenosine/deoxycytidine kinase: SAAV_0519.
  dCMP <=> dCDP. ATP + dCMP <=> ADP + dCDP (R01665, EC 2.7.4.25). Catalysed by CMP/dCMP kinase: cmk.
  2'-Deoxy-5-hydroxymethylcytidine-5'-diphosphate => 2'-Deoxy-5-hydroxymethylcytidine-5'-triphosphate. 2'-Deoxy-5-hydroxymethylcytidine-5'-diphosphate + ATP <=> 2'-Deoxy-5-hydroxymethylcytidine-5'-triphosphate + ADP (R00139, EC 2.7.4.6). Catalysed by nucleoside-diphosphate kinase: ndk.
  Deoxycytidine => Deoxyuridine. Deoxycytidine + H2O <=> Deoxyuridine + Ammonia (R02485, EC 3.5.4.5). Catalysed by cytidine deaminase: cdd (SAAV_1560).
  Cytidine => CMP. GTP + Cytidine <=> GDP + CMP (R00517, EC 2.7.1.48). Catalysed by uridine kinase: udk.
  Cytidine => CMP. dATP + Cytidine <=> dADP + CMP (R01548). Catalysed by uridine kinase: udk.
  Cytidine => Uridine. Cytidine + H2O <=> Uridine + Ammonia (R01878, EC 3.5.4.5). Catalysed by cytidine deaminase: cdd.
  Cytidine => CMP. dGTP + Cytidine <=> dGDP + CMP (R02091). Catalysed by uridine kinase: udk.
  Cytidine => CMP. dCTP + Cytidine <=> dCDP + CMP (R02371). Catalysed by uridine kinase: udk.
  Cytidine => CMP. dUTP + Cytidine <=> dUDP + CMP (R02372). Catalysed by uridine kinase: udk.
  CTP => dCTP. CTP + Formate <=> dCTP + CO2 + H2O (R11636, EC 1.1.98.6). Catalysed by ribonucleoside-triphosphate reductase (formate): nrdD.
  2',3'-Cyclic UMP => 3'-UMP. 2',3'-Cyclic UMP + H2O <=> 3'-UMP (R03538, EC 3.1.4.16). Catalysed by 2',3'-cyclic-nucleotide 2'-phosphodiesterase / 3'-nucleotidase: SAAV_0113; 2',3'-cyclic-nucleotide 2'-phosphodiesterase: SAAV_1263.
  3'-UMP => Uridine. 3'-UMP + H2O <=> Uridine + Orthophosphate (R01877, EC 3.1.3.6). Catalysed by 2',3'-cyclic-nucleotide 2'-phosphodiesterase / 3'-nucleotidase: SAAV_0113.
  2',3'-Cyclic CMP => 3'-CMP. 2',3'-Cyclic CMP + H2O <=> 3'-CMP (R03929, EC 3.1.4.16). Catalysed by 2',3'-cyclic-nucleotide 2'-phosphodiesterase / 3'-nucleotidase: SAAV_0113; 2',3'-cyclic-nucleotide 2'-phosphodiesterase: SAAV_1263.
  3'-CMP => Cytidine. 3'-CMP + H2O <=> Cytidine + Orthophosphate (R02370, EC 3.1.3.6). Catalysed by 2',3'-cyclic-nucleotide 2'-phosphodiesterase / 3'-nucleotidase: SAAV_0113.

Name of this pathway: Pyrimidine metabolism - Staphylococcus aureus subsp. aureus ED98
KEGG pathway sad00240
Class: Metabolism > Nucleotide metabolism

Modules complete in this genome:
  Pyrimidine ribonucleotide biosynthesis, UMP => UDP/UTP,CDP/CTP (M00052)
  Deoxyribonucleotide biosynthesis, ADP/GDP/CDP/UDP => dATP/dGTP/dCTP/dUTP (M00053)
  Pyrimidine deoxyribonucleotide biosynthesis, UDP => dTTP (M00938)
